Porphyrin and chlorophyll metabolism in Hoylesella oralis ATCC 33269
Subsystem of 873533.3 (emmamglass/ProbioticsAndWomensHealth), a genome-scale metabolic model of Hoylesella oralis ATCC 33269. It holds 19 reactions and 20 genes.
The model file names no subsystems; reactions are grouped by the subsystem or pathway that their identifiers have in BiGG, VMH, KEGG or MetaCyc, so a group may be only a fragment of its pathway.
Gene identifiers with a prefix, such as fpa:FPR_29210, appear to be sequence matches in KEGG and can belong to other species.

1. S-Adenosyl-L-Methionine:Cobalt-Precorrin-5B (C1)-Methyltransferase, EC 2.1.1.195
   S-Adenosyl-L-methionine + Cobalt-precorrin 5B ⇌ S-Adenosyl-homocysteine + Cobalt-precorrin 6 + H+  (cytosol)
   Genes: fpa:FPR_29210 or fpra:CG447_11805 or pth:PTH_0951

2. Uroporphyrinogen Methyltransferase, EC 2.1.1.107
   2 S-Adenosyl-L-methionine + UroporphyrinogenIII ⇌ Precorrin 2 + 2 S-Adenosyl-homocysteine + H+  (cytosol)
   Genes: mif:Metin_0535

3. Coproporphyrinogen-Iii:S-Adenosyl-L-Methionine Oxidoreductase(Decarboxylating), EC 1.3.98.3, 1.3.99.22
   CoproporphyrinogenIII + 2 S-Adenosyl-L-methionine ⇌ 2 L-Methionine + ProtoporphyrinogenIX + 2 5'-Deoxyadenosine + 2 CO2  (cytosol)
   Genes: pro:HMPREF0669_01734 or pbt:ING2E5B_1332

4. Protoporphyrinogen Oxidase (Ppox), EC 1.3.3.4
   3 O2 + 2 ProtoporphyrinogenIX ⇌ 6 H2O + 2 Protoporphyrin  (cytosol)
   Genes: peo:AS203_10070

5. Magnesium-protoporphyrin IX chelatase, EC 6.6.1.1
   Mg + Protoporphyrin + H2O + ATP ⇌ Mg-protoporphyrin IX + ADP + Phosphate + 3 H+  (cytosol)
   Genes: glp:Glo7428_0321 or mka:MK0192

6. ATP:cobinamide Cobeta-adenosyltransferase, EC 2.5.1.17
   Cobinamide + ATP ⇌ Triphosphate + Adenosyl cobinamide  (cytosol)
   Genes: pit:PIN17_A0854

7. ATP:cob(I)yrinic acid-a,c-diamide Cobeta-adenosyltransferase, EC 2.5.1.17
   Cob(I)yrinate diamide + ATP ⇌ Adenosyl cobyrinate diamide + Triphosphate  (cytosol)
   Genes: pit:PIN17_A0854

8. Atp:Cob(I)Alamin Co-Beta-Adenosyltransferase, EC 2.5.1.17
   Cbl + ATP ⇌ Calomide + Triphosphate  (cytosol)
   Genes: pit:PIN17_A0854

9. Cobs, EC 2.7.8.26
   alpha-Ribazole + Adenosylcobinamide-GDP ⇌ H+ + GMP + Calomide  (cytosol)
   Genes: poc:NCTC13071_01278

10. adenosylcobyric acid:(R)-1-aminopropan-2-ol ligase (ADP-forming), EC 6.3.1.10
   1-Aminopropan-2-ol + ATP + Adenosylcobyric acid ⇌ ADP + Phosphate + H+ + Adenosyl cobinamide  (cytosol)
   Genes: thv:ADU37_CDS17790

11. rxn04413, EC 2.7.1.156
   GTP + Adenosyl cobinamide ⇌ GDP + H+ + Adenosyl cobinamide phosphate  (cytosol)
   Genes: peo:AS203_09550

12. Adenosylcobinamide-Phosphate Synthase, EC 6.3.1.10
   (R)-1-Aminopropan-2-yl phosphate + Adenosylcobyric acid + ATP ⇌ Adenosyl cobinamide phosphate + ADP + Phosphate + H+  (cytosol)
   Genes: thv:ADU37_CDS17790

13. Adenosyl cobinamide phosphate guanyltransferase, EC 2.7.7.62
   GTP + Adenosyl cobinamide phosphate ⇌ Adenosylcobinamide-GDP + PPi  (cytosol)
   Genes: peo:AS203_09550

14. Adenosyl cobinamide kinase, EC 2.7.1.156
   Adenosyl cobinamide + ATP ⇌ Adenosyl cobinamide phosphate + ADP + H+  (cytosol)
   Genes: peo:AS203_09550

15. Hydroxymethylbilane hydro-lyase(cyclizing), EC 4.2.1.75
   Hydroxymethylbilane ⇌ UroporphyrinogenIII + H2O  (cytosol)
   Genes: peo:AS203_12155 or ial:IALB_0540

16. CobT, EC 2.4.2.21
   Dimethylbenzimidazole + Nicotinate ribonucleotide ⇌ alpha-Ribazole 5'-phosphate + H+ + Niacin  (cytosol)
   Genes: pru:PRU_1094 or haxi:HAALTHF_42550n

17. alpha-ribazole 5-phosphate phosphatase, EC 3.1.3.73
   H2O + alpha-Ribazole 5'-phosphate → alpha-Ribazole + Phosphate  (cytosol)
   Genes: poc:NCTC13071_01277

18. Anaerobic Cobalt Chelatase, EC 4.99.1.3
   Co2+ + Sirohydrochlorin ⇌ Cobalt-precorrin 2 + 2 H+  (cytosol)
   Genes: kal:KALB_1452

19. Hydrogenobyrinic-Acid-A,C-Diamide:Cobalt Cobalt-Ligase (Adp-Forming), EC 6.6.1.2
   Hydrogenobyrinate diamide + H2O + ATP + Co2+ ⇌ Cob(II)yrinate diamide + ADP + Phosphate + 5 H+  (cytosol)
   Genes: poc:NCTC13071_00646

Genes: fpa:FPR_29210, fpra:CG447_11805, pth:PTH_0951, pro:HMPREF0669_01734, pbt:ING2E5B_1332, pit:PIN17_A0854, thv:ADU37_CDS17790, peo:AS203_09550, peo:AS203_12155, ial:IALB_0540, glp:Glo7428_0321, mka:MK0192, poc:NCTC13071_01278, peo:AS203_10070, pru:PRU_1094, haxi:HAALTHF_42550n, poc:NCTC13071_01277, mif:Metin_0535, kal:KALB_1452, poc:NCTC13071_00646